# Thiamine metabolism - Candidatus Endomicrobiellum trichonymphae Rs-D17
KEGG pathway eti00730
Organism: Candidatus Endomicrobiellum trichonymphae Rs-D17 (Prokaryotes > Bacteria > Elusimicrobiota > Endomicrobiellum)
Genes are placed on KEGG's reference pathway by orthology. The organism may not use every step.
Only part of this genome's gene assignments is listed here.
Class: Metabolism > Metabolism of cofactors and vitamins

## Thiamine biosynthesis, prokaryotes, AIR (+ DXP/tyrosine) => TMP/TPP (module M00127, partly present)
1) Sulfur-carrier protein => Adenylyl-[sulfur-carrier protein]. Reaction R07459.
2) Adenylyl-[sulfur-carrier protein] => Thiocarboxy-[sulfur-carrier protein]. Reaction R07461.
3) New starting compound: L-Tyrosine => Iminoglycine. L-Tyrosine + S-Adenosyl-L-methionine + Reduced acceptor <=> Iminoglycine + 4-Cresol + 5'-Deoxyadenosine + L-Methionine + Acceptor (R10246, EC 4.1.99.19). Catalysed by 2-iminoacetate synthase: thiH (RSTT_347).
4) 1-Deoxy-D-xylulose 5-phosphate + Iminoglycine + Thiocarboxy-[sulfur-carrier protein] => 2-[(2R,5Z)-2-Carboxy-4-methylthiazol-5(2H)-ylidene]ethyl phosphate. 1-Deoxy-D-xylulose 5-phosphate + Iminoglycine + Thiocarboxy-[sulfur-carrier protein] <=> 2-[(2R,5Z)-2-Carboxy-4-methylthiazol-5(2H)-ylidene]ethyl phosphate + Sulfur-carrier protein + 2 H2O (R10247, EC 2.8.1.10). Catalysed by thiazole synthase: thiG (RSTT_348).
5) 2-[(2R,5Z)-2-Carboxy-4-methylthiazol-5(2H)-ylidene]ethyl phosphate => 2-(2-Carboxy-4-methylthiazol-5-yl)ethyl phosphate. Reaction R09977.
6) New starting compound: Aminoimidazole ribotide => 4-Amino-2-methyl-5-(phosphooxymethyl)pyrimidine. Aminoimidazole ribotide + S-Adenosyl-L-methionine <=> 4-Amino-2-methyl-5-(phosphooxymethyl)pyrimidine + 5'-Deoxyadenosine + L-Methionine + Formate + CO (R03472, EC 4.1.99.17). Catalysed by phosphomethylpyrimidine synthase: thiC (RSTT_680).
7) 4-Amino-2-methyl-5-(phosphooxymethyl)pyrimidine => 4-Amino-5-hydroxymethyl-2-methylpyrimidine diphosphate. Reaction R04509.
8) 4-Amino-5-hydroxymethyl-2-methylpyrimidine diphosphate + 2-(2-Carboxy-4-methylthiazol-5-yl)ethyl phosphate => Thiamin monophosphate. 4-Amino-5-hydroxymethyl-2-methylpyrimidine diphosphate + 2-(2-Carboxy-4-methylthiazol-5-yl)ethyl phosphate <=> Thiamin monophosphate + Diphosphate + CO2 (R10712, EC 2.5.1.3). Catalysed by thiamine-phosphate pyrophosphorylase: thiE (RSTT_346).
9) Thiamin monophosphate => Thiamin diphosphate. ATP + Thiamin monophosphate <=> ADP + Thiamin diphosphate (R00617, EC 2.7.4.16). Catalysed by thiamine-monophosphate kinase: thiL (RSTT_360).

## Further reactions
* 4-Amino-5-hydroxymethyl-2-methylpyrimidine diphosphate + 4-Methyl-5-(2-phosphooxyethyl)thiazole => Thiamin monophosphate. 4-Amino-5-hydroxymethyl-2-methylpyrimidine diphosphate + 4-Methyl-5-(2-phosphooxyethyl)thiazole <=> Diphosphate + Thiamin monophosphate (R03223, EC 2.5.1.3). Catalysed by thiamine-phosphate pyrophosphorylase: thiE.
* Thiamin diphosphate => Thiamin triphosphate. Thiamin diphosphate + ADP <=> Thiamin triphosphate + AMP (R11319, EC 2.7.4.3). Catalysed by adenylate kinase: adk (RSTT_087).
* D-Glyceraldehyde 3-phosphate + Pyruvate => 1-Deoxy-D-xylulose 5-phosphate. Pyruvate + D-Glyceraldehyde 3-phosphate <=> 1-Deoxy-D-xylulose 5-phosphate + CO2 (R05636, EC 2.2.1.7). Catalysed by 1-deoxy-D-xylulose-5-phosphate synthase: dxs (RSTT_299).
* [Enzyme]-cysteine + L-Cysteine => [Enzyme]-S-sulfanylcysteine. [Enzyme]-cysteine + L-Cysteine <=> [Enzyme]-S-sulfanylcysteine + L-Alanine (R07460, EC 2.8.1.7). Catalysed by cysteine desulfurase: nifS (RSTT_242), nifS (RSTT_487).
